Valine, leucine and isoleucine biosynthesis - Salmonella enterica subsp. enterica serovar Heidelberg 41578
KEGG pathway seeh00290
Organism: Salmonella enterica subsp. enterica serovar Heidelberg 41578 (Prokaryotes > Bacteria > Enterobacteria > Salmonella)
The steps and any description are KEGG's general ones. This genome's genes are matched to them by orthology.
Class: Metabolism > Amino acid metabolism

## Valine/isoleucine biosynthesis, pyruvate => valine / 2-oxobutanoate => isoleucine (module M00019, complete in this genome)
(1) Pyruvate => (S)-2-Acetolactate. (S)-2-Acetolactate + CO2 <=> 2 Pyruvate (R00226, EC 2.2.1.6). Catalysed by acetolactate synthase I/II/III large subunit: SEEH1578_05130, SEEH1578_05620, SEEH1578_09610; acetolactate synthase I/III small subunit: SEEH1578_05125, ilvH (SEEH1578_09615); acetolactate synthase II small subunit: ilvM (SEEH1578_05625).
(2) (S)-2-Acetolactate <=> 3-Hydroxy-3-methyl-2-oxobutanoic acid (R05071, EC 1.1.1.86). Catalysed by ketol-acid reductoisomerase: SEEH1578_05660.
(3) 3-Hydroxy-3-methyl-2-oxobutanoic acid <=> (R)-2,3-Dihydroxy-3-methylbutanoate. (R)-2,3-Dihydroxy-3-methylbutanoate + NADP+ <=> 3-Hydroxy-3-methyl-2-oxobutanoic acid + NADPH + H+ (R04440, EC 1.1.1.86). Catalysed by ketol-acid reductoisomerase: SEEH1578_05660.
* Alternative to steps 2-3: (S)-2-Acetolactate => (R)-2,3-Dihydroxy-3-methylbutanoate. (R)-2,3-Dihydroxy-3-methylbutanoate + NADP+ <=> (S)-2-Acetolactate + NADPH + H+ (R04439, EC 1.1.1.86). Catalysed by ketol-acid reductoisomerase: SEEH1578_05660.
(4) (R)-2,3-Dihydroxy-3-methylbutanoate => 3-Methyl-2-oxobutanoic acid. (R)-2,3-Dihydroxy-3-methylbutanoate <=> 3-Methyl-2-oxobutanoic acid + H2O (R04441, EC 4.2.1.9). Catalysed by dihydroxy-acid dehydratase: SEEH1578_03735, SEEH1578_05635.
(5) 3-Methyl-2-oxobutanoic acid => L-Valine. L-Valine + 2-Oxoglutarate <=> 3-Methyl-2-oxobutanoic acid + L-Glutamate (R01214, EC 2.6.1.42). Catalysed by branched-chain amino acid aminotransferase: SEEH1578_05630.
(6) New starting compound: 2-Oxobutanoate => (S)-2-Aceto-2-hydroxybutanoate. Pyruvate + 2-Oxobutanoate <=> (S)-2-Aceto-2-hydroxybutanoate + CO2 (R08648, EC 2.2.1.6). Catalysed by acetolactate synthase I/II/III large subunit: SEEH1578_05130, SEEH1578_05620, SEEH1578_09610; acetolactate synthase I/III small subunit: SEEH1578_05125, ilvH; acetolactate synthase II small subunit: ilvM.
(7) (S)-2-Aceto-2-hydroxybutanoate <=> (R)-3-Hydroxy-3-methyl-2-oxopentanoate (R05069, EC 1.1.1.86). Catalysed by ketol-acid reductoisomerase: SEEH1578_05660.
(8) (R)-3-Hydroxy-3-methyl-2-oxopentanoate <=> (R)-2,3-Dihydroxy-3-methylpentanoate. (R)-2,3-Dihydroxy-3-methylpentanoate + NADP+ <=> (R)-3-Hydroxy-3-methyl-2-oxopentanoate + NADPH + H+ (R05068, EC 1.1.1.86). Catalysed by ketol-acid reductoisomerase: SEEH1578_05660.
(9) (R)-2,3-Dihydroxy-3-methylpentanoate => (S)-3-Methyl-2-oxopentanoic acid. (R)-2,3-Dihydroxy-3-methylpentanoate <=> (S)-3-Methyl-2-oxopentanoic acid + H2O (R05070, EC 4.2.1.9). Catalysed by dihydroxy-acid dehydratase: SEEH1578_03735, SEEH1578_05635.
(10) (S)-3-Methyl-2-oxopentanoic acid => L-Isoleucine. L-Isoleucine + 2-Oxoglutarate <=> (S)-3-Methyl-2-oxopentanoic acid + L-Glutamate (R02199, EC 2.6.1.42). Catalysed by branched-chain amino acid aminotransferase: SEEH1578_05630.

## Leucine biosynthesis, 2-oxoisovalerate => 2-oxoisocaproate (module M00432, complete in this genome)
(1) 3-Methyl-2-oxobutanoic acid + Acetyl-CoA => alpha-Isopropylmalate. alpha-Isopropylmalate + CoA <=> Acetyl-CoA + 3-Methyl-2-oxobutanoic acid + H2O (R01213, EC 2.3.3.13). Catalysed by 2-isopropylmalate synthase: SEEH1578_09595.
(2) alpha-Isopropylmalate <=> (2R,3S)-3-Isopropylmalate. alpha-Isopropylmalate <=> 2-Isopropylmaleate + H2O (R03968, EC 4.2.1.33). Catalysed by 3-isopropylmalate/(R)-2-methylmalate dehydratase large subunit: SEEH1578_09585, SEEH1578_11055; 3-isopropylmalate/(R)-2-methylmalate dehydratase small subunit: leuD (SEEH1578_09580), SEEH1578_11060. Then: (2R,3S)-3-Isopropylmalate <=> 2-Isopropylmaleate + H2O (R04001, EC 4.2.1.33). Catalysed by 3-isopropylmalate/(R)-2-methylmalate dehydratase large subunit: SEEH1578_09585, SEEH1578_11055; 3-isopropylmalate/(R)-2-methylmalate dehydratase small subunit: leuD, SEEH1578_11060.
(3) (2R,3S)-3-Isopropylmalate => 4-Methyl-2-oxopentanoate. (2R,3S)-3-Isopropylmalate + NAD+ <=> (2S)-2-Isopropyl-3-oxosuccinate + NADH + H+ (R04426, EC 1.1.1.85). Catalysed by 3-isopropylmalate dehydrogenase: SEEH1578_09590. Then: 4-Methyl-2-oxopentanoate + CO2 <=> (2S)-2-Isopropyl-3-oxosuccinate (R01652). Non-enzymatic.

## Isoleucine biosynthesis, pyruvate => 2-oxobutanoate (module M00535, partly present)
(1) Pyruvate => (R)-2-Methylmalate. Reaction R07399. No gene is listed for this step.
(2) (R)-2-Methylmalate => 2-Methylmaleate. (R)-2-Methylmalate <=> 2-Methylmaleate + H2O (R03896, EC 4.2.1.35). Catalysed by 3-isopropylmalate/(R)-2-methylmalate dehydratase large subunit: SEEH1578_09585, SEEH1578_11055; 3-isopropylmalate/(R)-2-methylmalate dehydratase small subunit: leuD, SEEH1578_11060.
(3) 2-Methylmaleate => D-erythro-3-Methylmalate. 2-Methylmaleate + H2O <=> D-erythro-3-Methylmalate (R03898, EC 4.2.1.35). Catalysed by 3-isopropylmalate/(R)-2-methylmalate dehydratase large subunit: SEEH1578_09585, SEEH1578_11055; 3-isopropylmalate/(R)-2-methylmalate dehydratase small subunit: leuD, SEEH1578_11060.
(4) D-erythro-3-Methylmalate => 2-Oxobutanoate. 2-Oxobutanoate + CO2 + NADH + H+ <=> D-erythro-3-Methylmalate + NAD+ (R00994, EC 1.1.1.85). Catalysed by 3-isopropylmalate dehydrogenase: SEEH1578_09590.

## Further reactions
* L-Threonine => 2-Oxobutanoate. L-Threonine <=> 2-Oxobutanoate + Ammonia (R00996, EC 4.3.1.19). Catalysed by threonine dehydratase: SEEH1578_02365, SEEH1578_05640.
* 3-Methyl-2-oxobutanoic acid <=> L-Valine. L-Valine + Pyruvate <=> 3-Methyl-2-oxobutanoic acid + L-Alanine (R01215, EC 2.6.1.66). Catalysed by valine--pyruvate aminotransferase: avtA (SEEH1578_04410); alanine-synthesizing transaminase: SEEH1578_20925.
* L-Leucine <=> 4-Methyl-2-oxopentanoate. L-Leucine + 2-Oxoglutarate <=> 4-Methyl-2-oxopentanoate + L-Glutamate (R01090, EC 2.6.1.42). Catalysed by branched-chain amino acid aminotransferase: SEEH1578_05630.

## Modules complete in this genome
* Valine/isoleucine biosynthesis, pyruvate => valine / 2-oxobutanoate => isoleucine (M00019)
* Isoleucine biosynthesis, threonine => 2-oxobutanoate => isoleucine (M00570)
* Leucine biosynthesis, 2-oxoisovalerate => 2-oxoisocaproate (M00432)
